One subsystem of Genome-scale model of Yarrowia lipolytica W29 (yhong075-sketch/iyali26_gem), a genome-scale metabolic model of Yarrowia lipolytica: 160 reactions and 157 genes.

reaction | equation | compartment | EC | gene rule | PMID
(R)-mevalonate transport | (R)-mevalonate [extracellular] ⇌ (R)-mevalonate [cytoplasm] | several | - | - | -
(R,R)-butanediol transport | (R,R)-2,3-butanediol [cytoplasm] ⇌ (R,R)-2,3-butanediol [extracellular] | several | - | - | -
5-formyltetrahydrofolic acid transport | 5-formyltetrahydrofolic acid [extracellular] ⇌ 5-formyltetrahydrofolic acid [cytoplasm] | several | - | - | -
acetate transport | acetate [cytoplasm] ⇌ acetate [extracellular] | several | - | YALI1_E05180g [YALI1E05180g] or YALI1_C32119g [YALI1C32119g] or COBRAProtein695 [YALI1E15804g] or YALI1_E32315g [YALI1E32315g] or YALI1_F17569g [YALI1F17569g] or YALI1_F21728g [YALI1F21728g] | -
allantoate uniport | allantoate [extracellular] → allantoate [cytoplasm] | several | - | YALI1_C18872g [YALI1C18872g] or YALI1_C24165g [YALI1C24165g] or YALI1_D07486g [YALI1D07486g] or YALI1_D17299g [YALI1D17299g] or YALI1_F21908g [YALI1F21908g] | -
allantoin uniport | allantoin [extracellular] → allantoin [cytoplasm] | several | - | COBRAProtein712 [YALI1D07232g] | -
ammonia transport | ammonium [extracellular] ⇌ ammonium [cytoplasm] | several | - | YALI1_E32180g [YALI1E32180g] or YALI1_F17337g [YALI1F17337g] or COBRAProtein716 [YALI1C32609g] or YALI1_A20201g [YALI1A20201g] or YALI1_F22568g [YALI1F22568g] or YALI1_A02653g [YALI1A02653g] or YALI1_B18292g [YALI1B18292g] | -
episterol transport | episterol [extracellular] ⇌ episterol [cytoplasm] | several | - | YALI1_E17699g [YALI1E17699g] or YALI1_F23922g [YALI1F23922g] or YALI1_D34149g [YALI1D34149g] or YALI1_B03910g [YALI1B03910g] or YALI1_C28310g [YALI1C28310g] or YALI1_B17155g [YALI1B17155g] | -
ergosterol transport | ergosterol [extracellular] ⇌ ergosterol [cytoplasm] | several | - | YALI1_E17699g [YALI1E17699g] or YALI1_F23922g [YALI1F23922g] or YALI1_D34149g [YALI1D34149g] or YALI1_B03910g [YALI1B03910g] or YALI1_C28310g [YALI1C28310g] or YALI1_B17155g [YALI1B17155g] | -
ethanolamine transport | ethanolamine [extracellular] ⇌ ethanolamine [cytoplasm] | several | - | - | -
fecosterol transport | fecosterol [extracellular] ⇌ fecosterol [cytoplasm] | several | - | YALI1_B03910g [YALI1B03910g] or YALI1_F23922g [YALI1F23922g] or YALI1_B17155g [YALI1B17155g] or YALI1_C28310g [YALI1C28310g] or YALI1_E17699g [YALI1E17699g] | -
folic acid transport | folate [extracellular] ⇌ folate [cytoplasm] | several | - | - | -
glutathione transport | glutathione [extracellular] → glutathione [cytoplasm] | several | 7.4.2.10 | YALI1_C31122g [YALI1C31122g] | -
glycero-3-phospho-1-inositol transport | 1-(sn-glycero-3-phospho)-1D-myo-inositol [extracellular] ⇌ 1-(sn-glycero-3-phospho)-1D-myo-inositol [cytoplasm] | several | - | YALI1_D10768g [YALI1D10768g] | -
glycero-3-phosphocholine transport | sn-glycero-3-phosphocholine [extracellular] ⇌ sn-glycero-3-phosphocholine [cytoplasm] | several | - | YALI1_D10768g [YALI1D10768g] | -
isoamyl acetate transport | isoamyl acetate [cytoplasm] → isoamyl acetate [extracellular] | several | - | - | -
L-carnitine transport | (R)-carnitine [extracellular] ⇌ (R)-carnitine [cytoplasm] | several | - | YALI1_C10232g [YALI1C10232g] | -
lanosterol transport | lanosterol [extracellular] ⇌ lanosterol [cytoplasm] | several | - | YALI1_E17699g [YALI1E17699g] or YALI1_F23922g [YALI1F23922g] or YALI1_D34149g [YALI1D34149g] or YALI1_B03910g [YALI1B03910g] or YALI1_C28310g [YALI1C28310g] or YALI1_B17155g [YALI1B17155g] | -
nicotinate transport | nicotinate [extracellular] ⇌ nicotinate [cytoplasm] | several | - | YALI1_F27989g [YALI1F27989g] or YALI1_E32241g [YALI1E32241g] or YALI1_F25984g [YALI1F25984g] or YALI1_C11773g [YALI1C11773g] or YALI1_D12723g [YALI1D12723g] or YALI1_F35868g [YALI1F35868g] or YALI1_E24113g [YALI1E24113g] or YALI1_D15030g [YALI1D15030g] or YALI1_C03848g [YALI1C03848g] or YALI1_E24318g [YALI1E24318g] or YALI1_F08885g [YALI1F08885g] or YALI1_F36094g [YALI1F36094g] | -
spermidine transport | spermidine [extracellular] ⇌ 2 H+_p+1 [cytoplasm] + H+_p+1 [extracellular] + spermidine [cytoplasm] | several | - | YALI1_A07014g [YALI1A07014g] or YALI1_F05509g [YALI1F05509g] or YALI1_C22751g [YALI1C22751g] or YALI1_B05609g [YALI1B05609g] or COBRAProtein785 [YALI1E12893g] or YALI1_C00550g [YALI1C00550g] or YALI1_C10232g [YALI1C10232g] or YALI1_B12781g [YALI1B12781g] or YALI1_D11810g [YALI1D11810g] or YALI1_F02074g [YALI1F02074g] or YALI1_E24567g [YALI1E24567g] or YALI1_B25360g [YALI1B25360g] or YALI1_B26205g [YALI1B26205g] or YALI1_D18890g [YALI1D18890g] or YALI1_B21538g [YALI1B21538g] or YALI1_B25553g [YALI1B25553g] or YALI1_F26427g [YALI1F26427g] or YALI1_C13768g [YALI1C13768g] or YALI1_B25906g [YALI1B25906g] or YALI1_C24567g [YALI1C24567g] or YALI1_C05972g [YALI1C05972g] or YALI1_F10342g [YALI1F10342g] or COBRAProtein847 [YALI1E13329g] or YALI1_B23017g [YALI1B23017g] or YALI1_D26438g [YALI1D26438g] or YALI1_D22274g [YALI1D22274g] or YALI1_F18835g [YALI1F18835g] or YALI1_F37272g [YALI1F37272g] or YALI1_A11654g [YALI1A11654g] or COBRAProtein849 [YALI1E32118g] or YALI1_C10293g [YALI1C10293g] or YALI1_D32619g [YALI1D32619g] or COBRAProtein827 [YALI1A00661g] or YALI1_C15048g [YALI1C15048g] or YALI1_F05574g [YALI1F05574g] or YALI1_B11448g [YALI1B11448g] or YALI1_D27808g [YALI1D27808g] or YALI1_C01129g [YALI1C01129g] or YALI1_B27564g [YALI1B27564g] or COBRAProtein831 [YALI1A17640g] or YALI1_D25359g [YALI1D25359g] or YALI1_C24488g [YALI1C24488g] or YALI1_E25364g [YALI1E25364g] or YALI1_A19862g [YALI1A19862g] or YALI1_A15624g [YALI1A15624g] or YALI1_F18429g [YALI1F18429g] or YALI1_F32910g [YALI1F32910g] or YALI1_F11396g [YALI1F11396g] or YALI1_F04185g [YALI1F04185g] or YALI1_C06006g [YALI1C06006g] | -
8-Amino-7-oxononanoate transport | H+_p+1 [extracellular] + 8-amino-7-oxononanoate [extracellular] ⇌ H+_p+1 [cytoplasm] + 8-amino-7-oxononanoate [cytoplasm] | several | - | YALI1_F01755g [YALI1F01755g] or COBRAProtein685 [YALI1A20528g] or COBRAProtein690 [YALI1E08575g] or YALI1_D21631g [YALI1D21631g] or COBRAProtein683 [YALI1A03512g] or YALI1_D00515g [YALI1D00515g] or YALI1_E21552g [YALI1E21552g] or COBRAProtein684 [YALI1A07103g] | -
D-lactate transport | H+_p+1 [extracellular] + (R)-lactate [extracellular] ⇌ (R)-lactate [cytoplasm] + H+_p+1 [cytoplasm] | several | - | YALI1_B25506g [YALI1B25506g] or COBRAProtein759 [YALI1E39128g] or YALI1_C21946g [YALI1C21946g] or YALI1_C29538g [YALI1C29538g] or YALI1_D25400g [YALI1D25400g] or YALI1_D32568g [YALI1D32568g] | -
glycine transport | H+_p+1 [extracellular] + L-glycine [extracellular] ⇌ H+_p+1 [cytoplasm] + L-glycine [cytoplasm] | several | - | YALI1_B21538g [YALI1B21538g] or YALI1_B25553g [YALI1B25553g] or YALI1_B25906g [YALI1B25906g] or YALI1_C13768g [YALI1C13768g] or YALI1_C24567g [YALI1C24567g] or COBRAProtein785 [YALI1E12893g] or YALI1_F26427g [YALI1F26427g] or YALI1_C00550g [YALI1C00550g] or YALI1_D18890g [YALI1D18890g] or YALI1_B12781g [YALI1B12781g] | -
guanine transport | H+_p+1 [extracellular] + guanine [extracellular] ⇌ H+_p+1 [cytoplasm] + guanine [cytoplasm] | several | - | YALI1_D09453g [YALI1D09453g] or YALI1_F38220g [YALI1F38220g] | -
L-alanine transport | H+_p+1 [extracellular] + L-alanine [extracellular] ⇌ H+_p+1 [cytoplasm] + L-alanine [cytoplasm] | several | - | YALI1_B21538g [YALI1B21538g] or YALI1_B25553g [YALI1B25553g] or YALI1_B25906g [YALI1B25906g] or YALI1_C13768g [YALI1C13768g] or YALI1_C24567g [YALI1C24567g] or COBRAProtein785 [YALI1E12893g] or YALI1_F26427g [YALI1F26427g] or YALI1_B12781g [YALI1B12781g] or YALI1_D18890g [YALI1D18890g] or YALI1_C00550g [YALI1C00550g] | -
L-arganine transport | H+_p+1 [extracellular] + L-arginine [extracellular] ⇌ H+_p+1 [cytoplasm] + L-arginine [cytoplasm] | several | - | YALI1_B21538g [YALI1B21538g] or YALI1_B25553g [YALI1B25553g] or YALI1_B25906g [YALI1B25906g] or YALI1_C13768g [YALI1C13768g] or YALI1_C24567g [YALI1C24567g] or COBRAProtein785 [YALI1E12893g] or YALI1_F26427g [YALI1F26427g] or YALI1_B25360g [YALI1B25360g] or YALI1_C00550g [YALI1C00550g] | -
L-asparagine transport | H+_p+1 [extracellular] + L-asparagine [extracellular] ⇌ H+_p+1 [cytoplasm] + L-asparagine [cytoplasm] | several | - | YALI1_B21538g [YALI1B21538g] or YALI1_B25553g [YALI1B25553g] or YALI1_B25906g [YALI1B25906g] or YALI1_C13768g [YALI1C13768g] or YALI1_C24567g [YALI1C24567g] or COBRAProtein785 [YALI1E12893g] or YALI1_F26427g [YALI1F26427g] or YALI1_C00550g [YALI1C00550g] or YALI1_D18890g [YALI1D18890g] or YALI1_E24567g [YALI1E24567g] | -
L-aspartate transport | H+_p+1 [extracellular] + L-aspartate [extracellular] ⇌ H+_p+1 [cytoplasm] + L-aspartate [cytoplasm] | several | - | YALI1_B21538g [YALI1B21538g] or YALI1_B25553g [YALI1B25553g] or YALI1_B25906g [YALI1B25906g] or YALI1_C13768g [YALI1C13768g] or YALI1_C24567g [YALI1C24567g] or COBRAProtein785 [YALI1E12893g] or YALI1_F26427g [YALI1F26427g] | -
L-cystine transport | H+_p+1 [extracellular] + L-cysteine [extracellular] ⇌ H+_p+1 [cytoplasm] + L-cysteine [cytoplasm] | several | - | YALI1_B21538g [YALI1B21538g] or YALI1_B25553g [YALI1B25553g] or YALI1_B25906g [YALI1B25906g] or YALI1_C13768g [YALI1C13768g] or YALI1_C24567g [YALI1C24567g] or COBRAProtein785 [YALI1E12893g] or YALI1_F26427g [YALI1F26427g] or YALI1_E24567g [YALI1E24567g] or YALI1_C00550g [YALI1C00550g] or YALI1_D18890g [YALI1D18890g] | -
L-glutamate transport | H+_p+1 [extracellular] + L-glutamate [extracellular] ⇌ H+_p+1 [cytoplasm] + L-glutamate [cytoplasm] | several | - | YALI1_C29920g [YALI1C29920g] or YALI1_B21538g [YALI1B21538g] or YALI1_B25553g [YALI1B25553g] or YALI1_B25906g [YALI1B25906g] or YALI1_C13768g [YALI1C13768g] or YALI1_C24567g [YALI1C24567g] or COBRAProtein785 [YALI1E12893g] or YALI1_F26427g [YALI1F26427g] or YALI1_C00550g [YALI1C00550g] or YALI1_D18890g [YALI1D18890g] | -
L-glutamine transport | H+_p+1 [extracellular] + L-glutamine [extracellular] ⇌ H+_p+1 [cytoplasm] + L-glutamine [cytoplasm] | several | - | YALI1_B21538g [YALI1B21538g] or YALI1_B25553g [YALI1B25553g] or YALI1_B25906g [YALI1B25906g] or YALI1_C13768g [YALI1C13768g] or YALI1_C24567g [YALI1C24567g] or COBRAProtein785 [YALI1E12893g] or YALI1_F26427g [YALI1F26427g] | -
L-histidine transport | H+_p+1 [extracellular] + L-histidine [extracellular] ⇌ H+_p+1 [cytoplasm] + L-histidine [cytoplasm] | several | - | YALI1_B21538g [YALI1B21538g] or YALI1_B25553g [YALI1B25553g] or YALI1_B25906g [YALI1B25906g] or YALI1_C13768g [YALI1C13768g] or YALI1_C24567g [YALI1C24567g] or COBRAProtein785 [YALI1E12893g] or YALI1_F26427g [YALI1F26427g] | -
L-isoleucine transport | H+_p+1 [extracellular] + L-isoleucine [extracellular] ⇌ H+_p+1 [cytoplasm] + L-isoleucine [cytoplasm] | several | - | YALI1_B21538g [YALI1B21538g] or YALI1_B25906g [YALI1B25906g] or YALI1_B25553g [YALI1B25553g] or YALI1_C13768g [YALI1C13768g] or YALI1_C24567g [YALI1C24567g] or COBRAProtein785 [YALI1E12893g] or YALI1_F26427g [YALI1F26427g] | -
L-leucine transport | H+_p+1 [extracellular] + L-leucine [extracellular] ⇌ H+_p+1 [cytoplasm] + L-leucine [cytoplasm] | several | - | YALI1_B21538g [YALI1B21538g] or YALI1_B25553g [YALI1B25553g] or YALI1_B25906g [YALI1B25906g] or YALI1_C13768g [YALI1C13768g] or YALI1_C24567g [YALI1C24567g] or COBRAProtein785 [YALI1E12893g] or YALI1_F26427g [YALI1F26427g] | -
L-lysine transport | H+_p+1 [extracellular] + L-lysine [extracellular] ⇌ H+_p+1 [cytoplasm] + L-lysine [cytoplasm] | several | - | YALI1_B12781g [YALI1B12781g] or YALI1_B25360g [YALI1B25360g] or YALI1_B21538g [YALI1B21538g] or YALI1_B25553g [YALI1B25553g] or YALI1_B25906g [YALI1B25906g] or YALI1_C13768g [YALI1C13768g] or YALI1_C24567g [YALI1C24567g] or COBRAProtein785 [YALI1E12893g] or YALI1_F26427g [YALI1F26427g] | -
L-methionine transport | H+_p+1 [extracellular] + L-methionine [extracellular] ⇌ H+_p+1 [cytoplasm] + L-methionine [cytoplasm] | several | - | YALI1_F33189g [YALI1F33189g] or YALI1_C00550g [YALI1C00550g] or COBRAProtein785 [YALI1E12893g] or YALI1_D19951g [YALI1D19951g] or YALI1_F10253g [YALI1F10253g] or YALI1_B21538g [YALI1B21538g] or YALI1_C10232g [YALI1C10232g] or YALI1_B12781g [YALI1B12781g] or YALI1_D11810g [YALI1D11810g] or YALI1_F02074g [YALI1F02074g] or YALI1_C24567g [YALI1C24567g] or YALI1_F26427g [YALI1F26427g] or YALI1_E24567g [YALI1E24567g] or YALI1_C13768g [YALI1C13768g] or YALI1_B25360g [YALI1B25360g] or YALI1_B26205g [YALI1B26205g] or YALI1_B25553g [YALI1B25553g] or YALI1_B25906g [YALI1B25906g] or YALI1_D18890g [YALI1D18890g] | -
L-phenylalanine transport | H+_p+1 [extracellular] + L-phenylalanine [extracellular] ⇌ H+_p+1 [cytoplasm] + L-phenylalanine [cytoplasm] | several | - | YALI1_B21538g [YALI1B21538g] or YALI1_B25906g [YALI1B25906g] or YALI1_B25553g [YALI1B25553g] or YALI1_C13768g [YALI1C13768g] or YALI1_C24567g [YALI1C24567g] or COBRAProtein785 [YALI1E12893g] or YALI1_F26427g [YALI1F26427g] | -
L-proline transport | H+_p+1 [extracellular] + L-proline [extracellular] ⇌ H+_p+1 [cytoplasm] + L-proline [cytoplasm] | several | - | YALI1_B21538g [YALI1B21538g] or YALI1_B25553g [YALI1B25553g] or YALI1_B25906g [YALI1B25906g] or YALI1_C13768g [YALI1C13768g] or YALI1_C24567g [YALI1C24567g] or COBRAProtein785 [YALI1E12893g] or YALI1_F26427g [YALI1F26427g] or YALI1_B12781g [YALI1B12781g] or YALI1_D18890g [YALI1D18890g] | -
L-serine transport | H+_p+1 [extracellular] + L-serine [extracellular] ⇌ H+_p+1 [cytoplasm] + L-serine [cytoplasm] | several | - | YALI1_B21538g [YALI1B21538g] or YALI1_B25553g [YALI1B25553g] or YALI1_B25906g [YALI1B25906g] or YALI1_C13768g [YALI1C13768g] or YALI1_C24567g [YALI1C24567g] or COBRAProtein785 [YALI1E12893g] or YALI1_F26427g [YALI1F26427g] or YALI1_E24567g [YALI1E24567g] or YALI1_C00550g [YALI1C00550g] or YALI1_D18890g [YALI1D18890g] | -
L-threonine transport | H+_p+1 [extracellular] + L-threonine [extracellular] ⇌ H+_p+1 [cytoplasm] + L-threonine [cytoplasm] | several | - | YALI1_B21538g [YALI1B21538g] or YALI1_B25906g [YALI1B25906g] or YALI1_B25553g [YALI1B25553g] or YALI1_C13768g [YALI1C13768g] or YALI1_C24567g [YALI1C24567g] or COBRAProtein785 [YALI1E12893g] or YALI1_F26427g [YALI1F26427g] | -
L-tryptophan transport | H+_p+1 [extracellular] + L-tryptophan [extracellular] ⇌ H+_p+1 [cytoplasm] + L-tryptophan [cytoplasm] | several | - | YALI1_B21538g [YALI1B21538g] or YALI1_B25553g [YALI1B25553g] or YALI1_B25906g [YALI1B25906g] or YALI1_C13768g [YALI1C13768g] or YALI1_C24567g [YALI1C24567g] or COBRAProtein785 [YALI1E12893g] or YALI1_F26427g [YALI1F26427g] | -
L-tyrosine transport | H+_p+1 [extracellular] + L-tyrosine [extracellular] ⇌ H+_p+1 [cytoplasm] + L-tyrosine [cytoplasm] | several | - | YALI1_B21538g [YALI1B21538g] or YALI1_B25553g [YALI1B25553g] or YALI1_B25906g [YALI1B25906g] or YALI1_C13768g [YALI1C13768g] or YALI1_C24567g [YALI1C24567g] or COBRAProtein785 [YALI1E12893g] or YALI1_F26427g [YALI1F26427g] | -
L-valine transport | H+_p+1 [extracellular] + L-valine [extracellular] ⇌ H+_p+1 [cytoplasm] + L-valine [cytoplasm] | several | - | YALI1_B21538g [YALI1B21538g] or YALI1_B25906g [YALI1B25906g] or YALI1_B25553g [YALI1B25553g] or YALI1_C13768g [YALI1C13768g] or YALI1_C24567g [YALI1C24567g] or COBRAProtein785 [YALI1E12893g] or YALI1_F26427g [YALI1F26427g] | -
orntithine transport | H+_p+1 [extracellular] + ornithine [extracellular] ⇌ H+_p+1 [cytoplasm] + ornithine [cytoplasm] | several | - | YALI1_B21538g [YALI1B21538g] or YALI1_B25553g [YALI1B25553g] or YALI1_B25906g [YALI1B25906g] or YALI1_C13768g [YALI1C13768g] or YALI1_C24567g [YALI1C24567g] or COBRAProtein785 [YALI1E12893g] or YALI1_F26427g [YALI1F26427g] or YALI1_B25360g [YALI1B25360g] or YALI1_C00550g [YALI1C00550g] | -
pantothenate transport | H+_p+1 [extracellular] + (R)-pantothenate [extracellular] ⇌ H+_p+1 [cytoplasm] + (R)-pantothenate [cytoplasm] | several | - | YALI1_F10122g [YALI1F10122g] | -
phosphate transport | phosphate [extracellular] + H+_p+1 [extracellular] ⇌ H+_p+1 [cytoplasm] + phosphate [cytoplasm] | several | - | COBRAProtein822 [YALI1E28300g] or YALI1_E36540g [YALI1E36540g] or YALI1_D10768g [YALI1D10768g] or COBRAProtein820 [YALI1A15132g] or COBRAProtein821 [YALI1A22275g] | -
potassium transport | H+_p+1 [extracellular] + potassium_K.H [extracellular] ⇌ H+_p+1 [cytoplasm] + potassium_K.H [cytoplasm] | several | - | YALI1_B23153g [YALI1B23153g] | -
putrescine transport | H+_p+1 [cytoplasm] + putrescine [extracellular] ⇌ H+_p+1 [extracellular] + putrescine [cytoplasm] | several | - | YALI1_A07014g [YALI1A07014g] or YALI1_F05509g [YALI1F05509g] or YALI1_C05972g [YALI1C05972g] or YALI1_F10342g [YALI1F10342g] or COBRAProtein847 [YALI1E13329g] or YALI1_B23017g [YALI1B23017g] or YALI1_D26438g [YALI1D26438g] or YALI1_D22274g [YALI1D22274g] or YALI1_F18835g [YALI1F18835g] or YALI1_F37272g [YALI1F37272g] or YALI1_A11654g [YALI1A11654g] or COBRAProtein849 [YALI1E32118g] or YALI1_C10293g [YALI1C10293g] or YALI1_D32619g [YALI1D32619g] or COBRAProtein827 [YALI1A00661g] or YALI1_C15048g [YALI1C15048g] or YALI1_F05574g [YALI1F05574g] or YALI1_B11448g [YALI1B11448g] or YALI1_D27808g [YALI1D27808g] or YALI1_C01129g [YALI1C01129g] or YALI1_B27564g [YALI1B27564g] or COBRAProtein831 [YALI1A17640g] or YALI1_D25359g [YALI1D25359g] or YALI1_C24488g [YALI1C24488g] or YALI1_E25364g [YALI1E25364g] or YALI1_A19862g [YALI1A19862g] or YALI1_A15624g [YALI1A15624g] or YALI1_F18429g [YALI1F18429g] or YALI1_F32910g [YALI1F32910g] or YALI1_F11396g [YALI1F11396g] or YALI1_F04185g [YALI1F04185g] or YALI1_C06006g [YALI1C06006g] | -
4-aminobutyrate transport | H+_p+1 [extracellular] + gamma-aminobutyrate [extracellular] → H+_p+1 [cytoplasm] + gamma-aminobutyrate [cytoplasm] | several | - | YALI1_B12781g [YALI1B12781g] or YALI1_D18890g [YALI1D18890g] or COBRAProtein683 [YALI1A03512g] or COBRAProtein684 [YALI1A07103g] or COBRAProtein685 [YALI1A20528g] or YALI1_D00515g [YALI1D00515g] or YALI1_D21631g [YALI1D21631g] or COBRAProtein690 [YALI1E08575g] or YALI1_F01755g [YALI1F01755g] | -
pyruvate transport | H+_p+1 [extracellular] + pyruvate [extracellular] ⇌ pyruvate [cytoplasm] + H+_p+1 [cytoplasm] | several | - | YALI1_C21946g [YALI1C21946g] or YALI1_C29538g [YALI1C29538g] or YALI1_D25400g [YALI1D25400g] or YALI1_D32568g [YALI1D32568g] or YALI1_B25506g [YALI1B25506g] or COBRAProtein759 [YALI1E39128g] | -
sodium proton antiporter | H+_p+1 [extracellular] + sodium_Na.H [cytoplasm] ⇌ H+_p+1 [cytoplasm] + sodium_Na.H [extracellular] | several | - | YALI1_C00999g [YALI1C00999g] or YALI1_E02678g [YALI1E02678g] | -
spermine transport | H+_p+1 [cytoplasm] + spermine [extracellular] ⇌ H+_p+1 [extracellular] + spermine [cytoplasm] | several | - | YALI1_A07014g [YALI1A07014g] or YALI1_F05509g [YALI1F05509g] or YALI1_C05972g [YALI1C05972g] or YALI1_F10342g [YALI1F10342g] or COBRAProtein847 [YALI1E13329g] or YALI1_B23017g [YALI1B23017g] or YALI1_D26438g [YALI1D26438g] or YALI1_D22274g [YALI1D22274g] or YALI1_F18835g [YALI1F18835g] or YALI1_F37272g [YALI1F37272g] or YALI1_A11654g [YALI1A11654g] or COBRAProtein849 [YALI1E32118g] or YALI1_C10293g [YALI1C10293g] or YALI1_D32619g [YALI1D32619g] or COBRAProtein827 [YALI1A00661g] or YALI1_C15048g [YALI1C15048g] or YALI1_F05574g [YALI1F05574g] or YALI1_B11448g [YALI1B11448g] or YALI1_D27808g [YALI1D27808g] or YALI1_C01129g [YALI1C01129g] or YALI1_B27564g [YALI1B27564g] or COBRAProtein831 [YALI1A17640g] or YALI1_D25359g [YALI1D25359g] or YALI1_C24488g [YALI1C24488g] or YALI1_E25364g [YALI1E25364g] or YALI1_A19862g [YALI1A19862g] or YALI1_A15624g [YALI1A15624g] or YALI1_F18429g [YALI1F18429g] or YALI1_F32910g [YALI1F32910g] or YALI1_F11396g [YALI1F11396g] or YALI1_F04185g [YALI1F04185g] or YALI1_C06006g [YALI1C06006g] | -
5-aminolevulinate transport | H+_p+1 [extracellular] + 5-aminolevulinate [extracellular] → H+_p+1 [cytoplasm] + 5-aminolevulinate [cytoplasm] | several | - | COBRAProtein683 [YALI1A03512g] or COBRAProtein684 [YALI1A07103g] or COBRAProtein685 [YALI1A20528g] or YALI1_D00515g [YALI1D00515g] or YALI1_D21631g [YALI1D21631g] or COBRAProtein690 [YALI1E08575g] or YALI1_F01755g [YALI1F01755g] | -
urea transport | 2 H+_p+1 [extracellular] + urea [extracellular] ⇌ 2 H+_p+1 [cytoplasm] + urea [cytoplasm] | several | 3.5.1.5 | YALI1_B05609g [YALI1B05609g] or YALI1_C22751g [YALI1C22751g] | -
H+ diffusion | H+_p+1 [extracellular] ⇌ H+_p+1 [cytoplasm] | several | - | - | -
2-oxobutanoate transport via proton symport | 2-oxobutanoate [extracellular] + H+_p+1 [cytoplasm] ⇌ 2-oxobutanoate [cytoplasm] | several | - | - | -
Gly-Asp transport via proton antiport | H+_p+1 [extracellular] + Gly-Asp [extracellular] ⇌ H+_p+1 [cytoplasm] + Gly-Asp [cytoplasm] | several | - | - | -
Gly-glu transport via proton antiport | H+_p+1 [extracellular] + Gly_Glu [extracellular] ⇌ H+_p+1 [cytoplasm] + Gly_Glu [cytoplasm] | several | - | - | -
Gly-Pro transport via proton antiport | H+_p+1 [extracellular] + Gly-Pro [extracellular] ⇌ H+_p+1 [cytoplasm] + Gly-Pro [cytoplasm] | several | - | - | -
adenine transport | H+_p+1 [extracellular] + adenine [extracellular] → H+_p+1 [cytoplasm] + adenine [cytoplasm] | several | - | YALI1_D09453g [YALI1D09453g] or YALI1_F38220g [YALI1F38220g] | -
biotin uptake | H+_p+1 [extracellular] + biotin [extracellular] → H+_p+1 [cytoplasm] + biotin [cytoplasm] | several | - | YALI1_F18152g [YALI1F18152g] or COBRAProtein721 [YALI1A18514g] or COBRAProtein725 [YALI1E41850g] or YALI1_C00826g [YALI1C00826g] or YALI1_C24611g [YALI1C24611g] or YALI1_C24647g [YALI1C24647g] | -
choline transport | H+_p+1 [extracellular] + choline [extracellular] → H+_p+1 [cytoplasm] + choline [cytoplasm] | several | - | COBRAProtein721 [YALI1A18514g] | -
cytidine transport | H+_p+1 [extracellular] + cytidine [extracellular] → H+_p+1 [cytoplasm] + cytidine [cytoplasm] | several | - | YALI1_C32156g [YALI1C32156g] | -
cytosine transport | H+_p+1 [extracellular] + cytosine [extracellular] → H+_p+1 [cytoplasm] + cytosine [cytoplasm] | several | - | YALI1_D09453g [YALI1D09453g] or YALI1_F38220g [YALI1F38220g] | -
D-fructose transport | H+_p+1 [extracellular] + D-fructose [extracellular] → H+_p+1 [cytoplasm] + D-fructose [cytoplasm] | several | - | YALI1_F25587g [YALI1F25587g] | -
D-mannose transport | H+_p+1 [extracellular] + D-mannose [extracellular] → H+_p+1 [cytoplasm] + D-mannose [cytoplasm] | several | - | YALI1_F25587g [YALI1F25587g] | -
glycerol transport | H+_p+1 [extracellular] + glycerol [extracellular] → H+_p+1 [cytoplasm] + glycerol [cytoplasm] | several | - | YALI1_E35652g [YALI1E35652g] or YALI1_A08672g [YALI1A08672g] or YALI1_D01234g [YALI1D01234g] or YALI1_C06222g [YALI1C06222g] or YALI1_F32841g [YALI1F32841g] or YALI1_B22321g [YALI1B22321g] or YALI1_C23601g [YALI1C23601g] | -
glycerol transport via channel | glycerol [cytoplasm] → glycerol [extracellular] | several | - | YALI1_F00616g [YALI1F00616g] | -
inositol transport | H+_p+1 [extracellular] + myo-inositol [extracellular] → H+_p+1 [cytoplasm] + myo-inositol [cytoplasm] | several | - | YALI1_F31381g [YALI1F31381g] | -
L-lactate transport | H+_p+1 [extracellular] + (S)-lactate [extracellular] → (S)-lactate [cytoplasm] + H+_p+1 [cytoplasm] | several | - | YALI1_C21946g [YALI1C21946g] or YALI1_C29538g [YALI1C29538g] or YALI1_D25400g [YALI1D25400g] or YALI1_D32568g [YALI1D32568g] or YALI1_B25506g [YALI1B25506g] or COBRAProtein759 [YALI1E39128g] | -
S-adenosyl-L-methionine transport | H+_p+1 [extracellular] + S-adenosyl-L-methionine [extracellular] → H+_p+1 [cytoplasm] + S-adenosyl-L-methionine [cytoplasm] | several | - | YALI1_B21538g [YALI1B21538g] or YALI1_B25553g [YALI1B25553g] or YALI1_B25906g [YALI1B25906g] or YALI1_C13768g [YALI1C13768g] or YALI1_C24567g [YALI1C24567g] or COBRAProtein785 [YALI1E12893g] or YALI1_F26427g [YALI1F26427g] | -
S-methylmethionine permease | H+_p+1 [extracellular] + S-methyl-L-methionine [extracellular] → H+_p+1 [cytoplasm] + S-methyl-L-methionine [cytoplasm] | several | - | YALI1_B21538g [YALI1B21538g] or YALI1_B25906g [YALI1B25906g] or YALI1_C13768g [YALI1C13768g] | -
thiamine transport | H+_p+1 [extracellular] + thiamine [extracellular] → H+_p+1 [cytoplasm] + thiamine [cytoplasm] | several | - | YALI1_D25037g [YALI1D25037g] | -
uracil transport | H+_p+1 [extracellular] + uracil [extracellular] → H+_p+1 [cytoplasm] + uracil [cytoplasm] | several | - | COBRAProtein712 [YALI1D07232g] | -
uridine transport | H+_p+1 [extracellular] + uridine [extracellular] → H+_p+1 [cytoplasm] + uridine [cytoplasm] | several | - | COBRAProtein712 [YALI1D07232g] | -
5-aminopentanoate transport via  proton symport | H+_p+1 [extracellular] + 5-aminopentanoate [extracellular] → H+_p+1 [cytoplasm] + 5-aminopentanoate [cytoplasm] | several | - | YALI1_F02074g [YALI1F02074g] | -
(R)-3-Hydroxybutanoate transport via H+ symport | H+_p+1 [extracellular] + (R)-3-Hydroxybutanoate [extracellular] → H+_p+1 [cytoplasm] + (R)-3-Hydroxybutanoate [cytoplasm] | several | - | YALI1_A00538g [YALI1A00538g] | -
5-Dehydro-D-gluconate transport via proton symport | H+_p+1 [extracellular] + 5-Keto-D-Gluconic Acid [extracellular] → H+_p+1 [cytoplasm] + 5-Keto-D-Gluconic Acid [cytoplasm] | several | - | - | -
3-Oxalomalate transport via proton symport | H+_p+1 [extracellular] + 3-oxalomalate [extracellular] → H+_p+1 [cytoplasm] + 3-oxalomalate [cytoplasm] | several | - | - | -
sulfate uniport | sulphate [extracellular] → sulphate [cytoplasm] | several | - | YALI1_F30179g [YALI1F30179g] or YALI1_B23237g [YALI1B23237g] | -
sulfite transport | sulphite [cytoplasm] → sulphite [extracellular] | several | - | COBRAProtein867 [YALI1E28779g] | -
taurine transport | taurine [cytoplasm] ⇌ taurine [extracellular] | several | - | - | -
water diffusion | H2O [extracellular] ⇌ H2O [cytoplasm] | several | - | YALI1_F01981g [YALI1F01981g] | -
2-isopropylmalate transport | 2-isopropylmalate [cytoplasm] ⇌ 2-isopropylmalate [extracellular] | several | - | - | -
4-aminobenzoate transport | 4-aminobenzoate [cytoplasm] ⇌ 4-aminobenzoate [extracellular] | several | - | - | -
7,8-diaminononanoate transport | 7,8-diaminononanoate [extracellular] ⇌ 7,8-diaminononanoate [cytoplasm] | several | - | - | -
acetaldehyde transport | acetaldehyde [extracellular] ⇌ acetaldehyde [cytoplasm] | several | - | - | -
citrate transport | citrate [extracellular] ⇌ citrate [cytoplasm] | several | - | - | -
CO2 transport | CO2 [cytoplasm] ⇌ CO2 [extracellular] | several | - | - | -
D-arabinose transport | D-arabinose [extracellular] ⇌ D-arabinose [cytoplasm] | several | - | - | -
D-glucosamine 6-phosphate uniport | alpha-D-glucosamine 6-phosphate [extracellular] ⇌ alpha-D-glucosamine 6-phosphate [cytoplasm] | several | - | - | -
D-sorbitol transport | D-glucitol [extracellular] ⇌ D-glucitol [cytoplasm] | several | - | - | -
D-xylose transport | D-xylose [extracellular] ⇌ D-xylose [cytoplasm] | several | - | - | -
deoxyadenosine transport | 2'-deoxyadenosine [extracellular] → 2'-deoxyadenosine [cytoplasm] | several | - | - | -
deoxycytidine transport | deoxycytidine [extracellular] → deoxycytidine [cytoplasm] | several | - | - | -
deoxyguanosine transport | 2'-deoxyguanosine [extracellular] → 2'-deoxyguanosine [cytoplasm] | several | - | - | -
deoxyinosine transport | 2'-deoxyinosine [extracellular] → 2'-deoxyinosine [cytoplasm] | several | - | - | -
deoxyuridine transport | 2'-deoxyuridine [extracellular] → 2'-deoxyuridine [cytoplasm] | several | - | - | -
dTTP uniport | dTTP [extracellular] ⇌ dTTP [cytoplasm] | several | - | - | -
ethanol transport | ethanol [cytoplasm] ⇌ ethanol [extracellular] | several | - | - | -
myristate (n-C14:0) transport | myristate [extracellular] ⇌ myristate [cytoplasm] | several | - | - | -
formate transport | formate [extracellular] ⇌ formate [cytoplasm] | several | - | - | -
formate transport | fumarate [extracellular] ⇌ fumarate [cytoplasm] | several | - | - | -
glycoaldehyde transport | glycolaldehyde [extracellular] ⇌ glycolaldehyde [cytoplasm] | several | - | - | -
glyoxylate transport | glyoxylate [cytoplasm] ⇌ glyoxylate [extracellular] | several | - | - | -
guanosine transport | guanosine [extracellular] → guanosine [cytoplasm] | several | - | - | -
hexadecanoate (n-C16:0) transport | palmitate [extracellular] ⇌ palmitate [cytoplasm] | several | - | - | -
hexadecenoate (n-C16:1) transport | palmitoleate [extracellular] ⇌ palmitoleate [cytoplasm] | several | - | - | -
hypoxanthine transport | hypoxanthine [extracellular] ⇌ hypoxanthine [cytoplasm] | several | - | - | -
isoamyl alcohol transport | isoamylol [cytoplasm] ⇌ isoamylol [extracellular] | several | - | - | -
L-arabinitol transport | L-arabinitol [extracellular] ⇌ L-arabinitol [cytoplasm] | several | - | - | -
L-arabinoase transport | L-arabinose [extracellular] ⇌ L-arabinose [cytoplasm] | several | - | - | -
L-malate transport | (S)-malate [extracellular] ⇌ (S)-malate [cytoplasm] | several | - | - | -
alpha-ketoglutarate/malate transporter | 2-oxoglutarate [cytoplasm] + (S)-malate [extracellular] ⇌ (S)-malate [cytoplasm] + 2-oxoglutarate [extracellular] | several | - | - | -
2-oxoglutarate transport | 2-oxoglutarate [extracellular] ⇌ 2-oxoglutarate [cytoplasm] | several | - | - | -
L-sorbitol transport | L-glucitol [extracellular] ⇌ L-glucitol [cytoplasm] | several | - | - | -
L-sorbose transport | L-sorbose [extracellular] ⇌ L-sorbose [cytoplasm] | several | - | - | -
NMN transport | NMN [extracellular] → NMN [cytoplasm] | several | - | - | -
O2 transport | oxygen [extracellular] ⇌ oxygen [cytoplasm] | several | - | - | -
octadecanoate (n-C18:0) transport | stearate [extracellular] ⇌ stearate [cytoplasm] | several | - | - | -
oxaloacetate transport | oxaloacetate [cytoplasm] ⇌ oxaloacetate [extracellular] | several | 5.3.2.2 | - | -
oxidized glutathione uniport | glutathione disulfide [extracellular] → glutathione disulfide [cytoplasm] | several | - | - | -
PAP uniport | adenosine 3',5'-bismonophosphate [extracellular] ⇌ adenosine 3',5'-bismonophosphate [cytoplasm] | several | - | - | -
riboflavin transport | riboflavin [extracellular] → riboflavin [cytoplasm] | several | - | - | -
ribose transporter | D-ribose [extracellular] → D-ribose [cytoplasm] | several | - | - | -
succinate transport | succinate [extracellular] ⇌ succinate [cytoplasm] | several | - | - | -
thymidine transport | thymidine [extracellular] → thymidine [cytoplasm] | several | - | - | -
xanthine transport | 9H-xanthine [extracellular] ⇌ 9H-xanthine [cytoplasm] | several | - | - | -
xanthosine transport | xanthosine [extracellular] → xanthosine [cytoplasm] | several | - | - | -
14-demethyllanosterol transport | 14-demethyllanosterol [extracellular] ⇌ 14-demethyllanosterol [cytoplasm] | several | - | - | -
ergosta-5,7,22,24(28)-tetraen-3beta-ol transport | ergosta-5,7,22,24(28)-tetraen-3beta-ol [extracellular] ⇌ ergosta-5,7,22,24(28)-tetraen-3beta-ol [cytoplasm] | several | - | - | -
octanoate (n-C8:0) transport | octanoate [extracellular] ⇌ octanoate [cytoplasm] | several | - | - | -
laurate (n-C12:0) transport | laurate [extracellular] ⇌ laurate [cytoplasm] | several | - | - | -
butyrate (n-C4:0) transport | butyrate [extracellular] ⇌ butyrate [cytoplasm] | several | - | YALI1_E20016g [YALI1E20016g] | -
hexanoate (n-C6:0) transport | hexanoate [extracellular] ⇌ hexanoate [cytoplasm] | several | - | - | -
octadecenoate (n-C18:1) transport | oleate [extracellular] ⇌ oleate [cytoplasm] | several | - | - | -
decane transport e--c | decane [extracellular] ⇌ decane [cytoplasm] | several | - | YALI1_B03910g [YALI1B03910g] or YALI1_C28310g [YALI1C28310g] | -
hexadecane transport e--c | hexadecane [extracellular] ⇌ hexadecane [cytoplasm] | several | - | YALI1_B03910g [YALI1B03910g] or YALI1_C28310g [YALI1C28310g] | -
isocitrate transport | isocitrate [extracellular] ⇌ isocitrate [cytoplasm] | several | - | - | -
octadecenoate (n-C18:1) transport | linoleate [extracellular] ⇌ linoleate [cytoplasm] | several | - | - | -
dodecane transport e--c | dodecane [extracellular] ⇌ dodecane [cytoplasm] | several | - | YALI1_B03910g [YALI1B03910g] or YALI1_C28310g [YALI1C28310g] | -
erythritol transport extracellular | erythritol [cytoplasm] ⇌ erythritol [extracellular] | several | - | - | -
mannitol transport extracellular | D-mannitol [cytoplasm] ⇌ D-mannitol [extracellular] | several | - | - | -
D-Arabitol transport | D-arabinitol [cytoplasm] ⇌ D-arabinitol [extracellular] | several | - | - | -
Palatinose hydrolase | H2O + Palatinose → D-glucose + D-fructose | extracellular | - | - | -
glucose transport | D-glucose [extracellular] → D-glucose [cytoplasm] | several | - | YALI1_D01234g [YALI1D01234g] or YALI1_D23885g [YALI1D23885g] or YALI1_D00094g [YALI1D00094g] or YALI1_B02283g [YALI1B02283g] or YALI1_E27441g [YALI1E27441g] or COBRAProtein735 [YALI1B00357g] or YALI1_A02335g [YALI1A02335g] or YALI1_A08672g [YALI1A08672g] or YALI1_F31381g [YALI1F31381g] or YALI1_C23601g [YALI1C23601g] or YALI1_C08523g [YALI1C08523g] or YALI1_D00376g [YALI1D00376g] or YALI1_F09965g [YALI1F09965g] or YALI1_F25587g [YALI1F25587g] or YALI1_E24245g [YALI1E24245g] or YALI1_A14024g [YALI1A14024g] or YALI1_F32841g [YALI1F32841g] or YALI1_C06222g [YALI1C06222g] or YALI1_F24031g [YALI1F24031g] or YALI1_B08461g [YALI1B08461g] or YALI1_B27645g [YALI1B27645g] or YALI1_C12220g [YALI1C12220g] or YALI1_B22321g [YALI1B22321g] | -
Salicin transport via  proton symport | phosphoenolpyruvate [cytoplasm] + Salicin [extracellular] → pyruvate [cytoplasm] + Salicin-6-phosphate [cytoplasm] | several | - | - | -
D-glucosamine transport via diffusion | D-glucosamine [cytoplasm] ⇌ D-Glucosamine [extracellular] | several | - | - | -
malonate transport | malonate [extracellular] ⇌ malonate [cytoplasm] | several | - | - | -
Dihydroxy-Acetone transport | Dihydroxy-Acetone [cytoplasm] ⇌ Dihydroxy-Acetone [extracellular] | several | - | - | -
N-Acetyl-D-Glucosamine transport | N-Acetyl-D-Glucosamine [cytoplasm] ⇌ N-Acetyl-D-Glucosamine [extracellular] | several | - | - | -
D-gluconate transport via diffusion | D-gluconate [extracellular] ⇌ D-gluconate [cytoplasm] | several | - | - | -
Propanoate transport | Propanoate [extracellular] ⇌ Propanoate [cytoplasm] | several | - | - | -
Ala-Gly transport via proton antiport | Ala-Gly [extracellular] ⇌ Ala-Gly [cytoplasm] | several | - | - | -
fatty acid transport | fatty acid [cytoplasm] ⇌ fatty acid [extracellular] | several | - | - | -
Magnesium transport | Magnesium [extracellular] ⇌ Magnesium [cytoplasm] | several | - | COBRAProtein998 [YALI1B15440g] | -
Indole_3_acetonitrile transport | Indole 3 acetonitrile [extracellular] → Indole 3 acetonitrile [cytoplasm] | several | - | - | -
alpha_Aminopropiononitrile transport | alpha_Aminopropiononitrile [extracellular] → alpha_Aminopropiononitrile [cytoplasm] | several | - | - | -
gamma_Amino_gamma_cyanobutanoate transport | gamma Amino gamma cyanobutanoate [extracellular] → gamma Amino gamma cyanobutanoate [cytoplasm] | several | - | - | -
pyridoxal transport | pyridoxal [cytoplasm] ⇌ pyridoxal [extracellular] | several | - | - | -

Genes: YALI1_B12781g, YALI1_D18890g, COBRAProtein683, COBRAProtein684, COBRAProtein685, YALI1_D00515g, YALI1_D21631g, COBRAProtein690, YALI1_F01755g, YALI1_E21552g, YALI1_E05180g, YALI1_C32119g, COBRAProtein695, YALI1_E32315g, YALI1_F17569g, YALI1_F21728g, YALI1_D09453g, YALI1_F38220g, YALI1_C18872g, YALI1_C24165g, YALI1_D07486g, YALI1_D17299g, YALI1_F21908g, COBRAProtein712, YALI1_E32180g, YALI1_F17337g, COBRAProtein716, YALI1_A20201g, YALI1_F22568g, YALI1_A02653g, YALI1_B18292g, YALI1_F18152g, COBRAProtein721, COBRAProtein725, YALI1_C00826g, YALI1_C24611g, YALI1_C24647g, YALI1_C32156g, YALI1_F25587g, YALI1_B25506g, COBRAProtein759, YALI1_C21946g, YALI1_C29538g, YALI1_D25400g, YALI1_D32568g, YALI1_E17699g, YALI1_F23922g, YALI1_D34149g, YALI1_B03910g, YALI1_C28310g, YALI1_B17155g, YALI1_D01234g, YALI1_D23885g, YALI1_D00094g, YALI1_B02283g, YALI1_E27441g, COBRAProtein735, YALI1_A02335g, YALI1_A08672g, YALI1_F31381g, YALI1_C23601g, YALI1_C08523g, YALI1_D00376g, YALI1_F09965g, YALI1_E24245g, YALI1_A14024g, YALI1_F32841g, YALI1_C06222g, YALI1_F24031g, YALI1_B08461g, YALI1_B27645g, YALI1_C12220g, YALI1_B22321g, YALI1_C31122g, YALI1_D10768g, YALI1_E35652g, YALI1_F00616g, YALI1_B21538g, YALI1_B25553g, YALI1_B25906g, YALI1_C13768g, YALI1_C24567g, COBRAProtein785, YALI1_F26427g, YALI1_C00550g, YALI1_B25360g, YALI1_E24567g, YALI1_C10232g, YALI1_C29920g, YALI1_F33189g, YALI1_D19951g, YALI1_F10253g, YALI1_D11810g, YALI1_F02074g, YALI1_B26205g, YALI1_F27989g, YALI1_E32241g, YALI1_F25984g, YALI1_C11773g, YALI1_D12723g, YALI1_F35868g, YALI1_E24113g, YALI1_D15030g, YALI1_C03848g, YALI1_E24318g, YALI1_F08885g, YALI1_F36094g, YALI1_F10122g, COBRAProtein822, YALI1_E36540g, COBRAProtein820, COBRAProtein821, YALI1_B23153g, YALI1_A07014g, YALI1_F05509g, YALI1_C05972g, YALI1_F10342g, COBRAProtein847, YALI1_B23017g, YALI1_D26438g, YALI1_D22274g, YALI1_F18835g, YALI1_F37272g, YALI1_A11654g, COBRAProtein849, YALI1_C10293g, YALI1_D32619g, COBRAProtein827, YALI1_C15048g, YALI1_F05574g, YALI1_B11448g, YALI1_D27808g, YALI1_C01129g, YALI1_B27564g, COBRAProtein831, YALI1_D25359g, YALI1_C24488g, YALI1_E25364g, YALI1_A19862g, YALI1_A15624g, YALI1_F18429g, YALI1_F32910g, YALI1_F11396g, YALI1_F04185g, YALI1_C06006g, YALI1_C00999g, YALI1_E02678g, YALI1_C22751g, YALI1_B05609g, YALI1_F30179g, YALI1_B23237g, COBRAProtein867, YALI1_D25037g, YALI1_F01981g, YALI1_E20016g, YALI1_A00538g, COBRAProtein998

Subsystem: Transport, extracellular